Reactions with no subsystem in Brucella suis (strain ATCC 23445 / NCTC 10510) (part 1 of 5)
Subsystem of Path2Models BMID000000141542, a genome-scale metabolic model of Brucella suis (strain ATCC 23445 / NCTC 10510). It holds 697 reactions and 426 genes.

1. Cystathionine L-homocysteine-lyase (deaminating), EC 4.4.1.8
   H2O + cystathionine <=> homocysteine zwitterion + NH4(+) + pyruvate  (intracellular)
   Genes: BSUIS_A0774

2. D-amino-acid:(acceptor) oxidoreductase (deaminating), EC 1.4.99.1
   H2O + a D-amino acid + an oxidized electron acceptor <=> H(+) + NH4(+) + AH2 + a 2-oxocarboxylate  (intracellular)
   Genes: MetaCyc_GJIC_2919_MONOMER

3. succinate:acceptor oxidoreductase, EC 1.3.99.1
   AH2 + fumarate(2-) <=> succinate(2-) + an oxidized electron acceptor  (intracellular)
   Genes: BSUIS_A1741 or BSUIS_A1742 or BSUIS_A1743 or BSUIS_A1744 or MetaCyc_GJIC_1733_MONOMER

4. hydrogen:(acceptor) oxidoreductase, EC 1.12.1.2, 1.12.2.1, 1.12.99.6
   AH2 <=> an oxidized electron acceptor + H2  (intracellular)

5. MNXR58298_i, EC 1.2.99.2
   H2O + carbon monoxide + an oxidized electron acceptor <=> CO(2) + AH2  (intracellular)
   Genes: MetaCyc_GJIC_307_MONOMER

6. MNXR62055_i, EC 1.14.-.-
   H2O + 3-demethylubiquinol-8 + an oxidized electron acceptor <=> 5-methoxy-2-methyl-3-octaprenylhydroquinone + AH2 + dioxygen  (intracellular)
   Genes: MetaCyc_GJIC_1730_MONOMER

7. MNXR36762_i, EC 2.1.1.201
   H(+) + 5-methoxy-2-methyl-3-octaprenylhydroquinone + S-adenosyl-L-homocysteine <=> S-adenosyl-L-methionine + 6-methoxy-2-octaprenylhydroquinone  (intracellular)
   Genes: MetaCyc_GJIC_3064_MONOMER

8. MNXR36761_i, EC 1.14.13.-
   H2O + NADP(+) + 6-methoxy-2-octaprenylhydroquinone <=> H(+) + 2-methoxy-6-(all-trans-octaprenyl)phenol + dioxygen + NADPH  (intracellular)
   Genes: MetaCyc_GJIC_2578_MONOMER or MetaCyc_GJIC_1730_MONOMER

9. MNXR21085_i
   H(+) + 2-hydroxy-5-carboxymuconate-6-semialdehyde <=> 3,4-dihydroxybenzoate + dioxygen  (intracellular)

10. MNXR20882_i
   NAD(+) + 3-chlorobenzoate-cis-3,4-diol <=> NADH(2-) + 3,4-dihydroxybenzoate + Cl(-)  (intracellular)
   Genes: MetaCyc_GJIC_1383_MONOMER

11. MNXR61974_i, EC 2.5.1.18
   H(+) + 2,4-dinitrophenyl-S-glutathione + Cl(-) <=> 1-chloro-2,4-dinitrobenzene + glutathione  (intracellular)
   Genes: MetaCyc_GJIC_982_MONOMER or MetaCyc_GJIC_1608_MONOMER

12. MNXR62674_i, EC 1.8.4.9
   3 H(+) + selenous acid + AMP + glutathione disulfide(2-) <=> 2 H(+) + adenosine 5'-phosphoselenate + 2 glutathione  (intracellular)

13. MNXR20655_i, EC 1.8.4.-
   2 glutathione + an oxidized glutaredoxin <=> glutathione disulfide(2-) + a reduced glutaredoxin  (intracellular)

14. MNXR24028_i, EC 1.20.4.1
   H2O + arsenite(1-) + an oxidized glutaredoxin <=> a reduced glutaredoxin + arsenate(2-)  (intracellular)
   Genes: MetaCyc_GJIC_1024_MONOMER

15. MNXR23095_i
   glutathione + intracellular S0 <=> S-sulfanylglutathionate(1-)  (intracellular)

16. MNXR37333_i
   2 H(+) + 2 S-sulfanylglutathionate(1-) <=> bisorganyltrisulfane + hydrogen sulfide  (intracellular)

17. MNXR63990_i, EC 2.8.1.8
   2 5'-deoxyadenosine + 2 L-methionine zwitterion + a [lipoyl-carrier protein] N6-lipoyl-L-lysine <=> 2 S-adenosyl-L-methionine + a [lipoyl-carrier protein] N6-octanoyl-L-lysine + 2 hydrogen sulfide  (intracellular)
   Genes: MetaCyc_GJIC_1164_MONOMER

18. MNXR63989_i, EC 2.3.1.181
   an octanoyl-[acp] + lipoylprotein <=> a [lipoyl-carrier protein] N6-octanoyl-L-lysine + holo-[acyl-carrier protein]  (intracellular)
   Genes: MetaCyc_GJIC_2595_MONOMER

19. MNXR63877_i
   ATP + octanoate + lipoylprotein <=> diphosphate(3-) + AMP + a [lipoyl-carrier protein] N6-octanoyl-L-lysine  (intracellular)

20. MNXR20176_i, EC 6.3.4.15
   a biotinylated [BCCP monomer] + diphosphate(3-) + AMP <=> a [biotin-carboxyl-carrier protein monomer] + ATP + biotin  (intracellular)
   Genes: MetaCyc_GJIC_847_MONOMER

21. MNXR49040_i, EC 2.8.1.6
   H(+) + biotin + 2 5'-deoxyadenosine + 2 L-methionine zwitterion + an unsulfurated sulfur acceptor <=> dethiobiotin(1-) + 2 S-adenosyl-L-methionine + S-sulfanyl-[acceptor]  (intracellular)
   Genes: MetaCyc_GJIC_2502_MONOMER

22. MNXR49860_i, EC 2.8.1.-
   H(+) + S-adenosyl-L-homocysteine + 5'-deoxyadenosine + L-methionine zwitterion + an unsulfurated sulfur acceptor + 2-methylthio-N-6-isopentyl adenosine-37 tRNA <=> 2 S-adenosyl-L-methionine + N-6-isopentyl adenosine-37 tRNA + S-sulfanyl-[acceptor]  (intracellular)
   Genes: MetaCyc_GJIC_1734_MONOMER or MetaCyc_GJIC_1982_MONOMER

23. MNXR49618_i
   an L-cysteine desulfurase + S-sulfanyl-[acceptor] <=> an [L-cysteine desulfurase]-S-sulfanyl-L-cysteine + a sulfur acceptor  (intracellular)
   Genes: MetaCyc_GJIC_961_MONOMER

24. MNXR22265_i
   AMP + an L-cysteine desulfurase + a thiocarboxy-adenylated-[ThiS-Protein] <=> an [L-cysteine desulfurase]-S-sulfanyl-L-cysteine + a carboxy-adenylated-[ThiS sulfur-carrier protein]  (intracellular)

25. MNXR22178_i, EC 2.8.1.11
   a carboxy-adenylated small subunit of molybdopterin synthase + an [L-cysteine desulfurase]-S-sulfanyl-L-cysteine <=> a thiocarboxylated small subunit of molybdopterin synthase + AMP + an L-cysteine desulfurase  (intracellular)

26. MNXR63500_i, EC 2.8.1.12
   2 a small subunit of molybdopterin synthase + molybdopterin(3-) <=> 2 a thiocarboxylated small subunit of molybdopterin synthase + precursor Z + H2O  (intracellular)
   Genes: MetaCyc_GJIC_717_MONOMER

27. MNXR9544_i, EC 4.1.99.18
   diphosphate(3-) + precursor Z <=> GTP  (intracellular)
   Genes: MetaCyc_GJIC_989_MONOMER

28. MNXR24160_i, EC 2.8.1.7
   L-cysteine zwitterion + an L-cysteine desulfurase <=> L-alanine zwitterion + an [L-cysteine desulfurase]-S-sulfanyl-L-cysteine  (intracellular)
   Genes: MetaCyc_GJIC_961_MONOMER

29. MNXR37414_i, EC 2.3.1.47
   H(+) + a pimelyl-[acp] + L-alanine zwitterion <=> 8-amino-7-oxononanoic acid zwitterion + CO(2) + holo-[acyl-carrier protein]  (intracellular)
   Genes: MetaCyc_GJIC_2501_MONOMER

30. MNXR47463_i, EC 2.3.1.41
   CO(2) + an acetoacetyl-[acp] + holo-[acyl-carrier protein] <=> acetyl-[acyl-carrier protein] + a malonyl-[acp]  (intracellular)
   Genes: MetaCyc_GJIC_2498_MONOMER or MetaCyc_GJIC_483_MONOMER or MetaCyc_GJIC_803_MONOMER or MetaCyc_GJIC_883_MONOMER or MetaCyc_GJIC_884_MONOMER or MetaCyc_GJIC_2000_MONOMER

31. MNXR24531_i, EC 2.3.1.41
   CoA + CO(2) + a 3-oxo-behenoyl-[acp] <=> icosanoyl-CoA(4-) + a malonyl-[acp]  (intracellular)
   Genes: MetaCyc_GJIC_803_MONOMER or MetaCyc_GJIC_2000_MONOMER

32. MNXR37931_i
   a cis-Δ3-decenoyl-[acp] + a malonyl-[acp] <=> a 3-oxo-cis-Δ5-dodecenoyl-[acp] + CO(2) + holo-[acyl-carrier protein]  (intracellular)
   Genes: MetaCyc_GJIC_803_MONOMER or MetaCyc_GJIC_2000_MONOMER

33. MNXR24130_i, EC 1.1.1.100
   H(+) + a 3-oxo-cis-Δ5-dodecenoyl-[acp] + NADPH <=> a 3R-hydroxy cis Δ5-dodecenoyl-[acp] + NADP(+)  (intracellular)
   Genes: MetaCyc_GJIC_2409_MONOMER or MetaCyc_GJIC_2772_MONOMER or MetaCyc_GJIC_3011_MONOMER

34. MNXR24131_i, EC 4.2.1.59
   a trans-Δ3-cis-Δ5-dodecenoyl-[acp] + H2O <=> a 3R-hydroxy cis Δ5-dodecenoyl-[acp]  (intracellular)

35. MNXR23861_i, EC 1.1.1.100
   H(+) + NADPH + an acetoacetyl-[acp] <=> NADP(+) + a (R)-3-hydroxybutanoyl-[acp]  (intracellular)
   Genes: MetaCyc_GJIC_2409_MONOMER or MetaCyc_GJIC_2772_MONOMER or MetaCyc_GJIC_3011_MONOMER

36. MNXR20006_i, EC 4.2.1.59
   H2O + a crotonyl-[acp] <=> a (R)-3-hydroxybutanoyl-[acp]  (intracellular)

37. MNXR64075_i, EC 1.1.1.100
   H(+) + a cis,cis-delta11,23-3-oxo-C42:2-[acp] + NADPH <=> a cis,cis-delta11,23-3-hydroxyC42:2-[acp] + NADP(+)  (intracellular)
   Genes: MetaCyc_GJIC_2409_MONOMER or MetaCyc_GJIC_2772_MONOMER or MetaCyc_GJIC_3011_MONOMER

38. MNXR23874_i, EC 1.1.1.100
   H(+) + NADPH + a 3-oxo-dodecanoyl-[acp] <=> a (R)-3-hydroxydodecanoyl-[acp] + NADP(+)  (intracellular)
   Genes: MetaCyc_GJIC_2409_MONOMER or MetaCyc_GJIC_2772_MONOMER or MetaCyc_GJIC_3011_MONOMER

39. MNXR23875_i, EC 4.2.1.59
   H2O + a trans dodec-2-enoyl-[acp] <=> a (R)-3-hydroxydodecanoyl-[acp]  (intracellular)

40. MNXR64058_i, EC 1.1.1.100
   H(+) + a cis,cis-delta5,17-3-oxo-C36:2-[acp] + NADPH <=> a cis,cis-delta5,17-3-hydroxyC36:2[acp] + NADP(+)  (intracellular)
   Genes: MetaCyc_GJIC_2409_MONOMER or MetaCyc_GJIC_2772_MONOMER or MetaCyc_GJIC_3011_MONOMER

41. MNXR64025_i, EC 1.1.1.100
   H(+) + a cis,cis-delta17,35-3-oxo-C54:2-[acp] + NADPH <=> a cis,cis-delta17,35-3-hydroxyC54:2-[acp] + NADP(+)  (intracellular)
   Genes: MetaCyc_GJIC_2409_MONOMER or MetaCyc_GJIC_2772_MONOMER or MetaCyc_GJIC_3011_MONOMER

42. MNXR23871_i, EC 1.1.1.100
   H(+) + NADPH + a 3-oxo-decanoyl-[acp] <=> NADP(+) + an (R)-3-hydroxydecanoyl-[acp]  (intracellular)
   Genes: MetaCyc_GJIC_2409_MONOMER or MetaCyc_GJIC_2772_MONOMER or MetaCyc_GJIC_3011_MONOMER

43. MNXR20342_i, EC 4.2.1.59
   H2O + a trans-Δ2-decenoyl-[acp] <=> an (R)-3-hydroxydecanoyl-[acp]  (intracellular)

44. MNXR64037_i, EC 1.1.1.100
   H(+) + a cis,cis-delta9,21-3-oxo-C40:2-[acp] + NADPH <=> a cis,cis-delta9,21-3-hydroxyC40:2-[acp] + NADP(+)  (intracellular)
   Genes: MetaCyc_GJIC_2409_MONOMER or MetaCyc_GJIC_2772_MONOMER or MetaCyc_GJIC_3011_MONOMER

45. MNXR23868_i, EC 1.1.1.100
   H(+) + NADPH + a 3-oxo-octanoyl-[acp] <=> a (R)-3-hydroxyoctanoyl-[acp] + NADP(+)  (intracellular)
   Genes: MetaCyc_GJIC_2409_MONOMER or MetaCyc_GJIC_2772_MONOMER or MetaCyc_GJIC_3011_MONOMER

46. MNXR20007_i, EC 4.2.1.59
   H2O + a trans oct-2-enoyl-[acp] <=> a (R)-3-hydroxyoctanoyl-[acp]  (intracellular)

47. MNXR24442_i, EC 1.1.1.100
   NADPH + a 3-oxo-behenoyl-[acp] <=> NADP(+) + a (R)-3-hydroxybehenoyl-[acp]  (intracellular)
   Genes: MetaCyc_GJIC_2409_MONOMER or MetaCyc_GJIC_2772_MONOMER or MetaCyc_GJIC_3011_MONOMER

48. MNXR64011_i, EC 1.1.1.100
   H(+) + a cis,cis-delta13,31-3-oxo-C50:2-[acp] + NADPH <=> a cis,cis-delta13,31-3-hydroxy C50:2-[acp] + NADP(+)  (intracellular)
   Genes: MetaCyc_GJIC_2409_MONOMER or MetaCyc_GJIC_2772_MONOMER or MetaCyc_GJIC_3011_MONOMER

49. MNXR23878_i, EC 1.1.1.100
   H(+) + NADPH + a 3-oxo-myristoyl-[acp] <=> NADP(+) + an (3R)-3-hydroxymyristoyl-[acp]  (intracellular)
   Genes: MetaCyc_GJIC_2409_MONOMER or MetaCyc_GJIC_2772_MONOMER or MetaCyc_GJIC_3011_MONOMER

50. MNXR38093_i, EC 2.3.1.191
   H(+) + UDP-2,3-bis(3-hydroxytetradecanoyl)-D-glucosamine(2-) + holo-[acyl-carrier protein] <=> UDP-3-O-[(3R)-3-hydroxytetradecanoyl]-D-glucosamine(1-) + an (3R)-3-hydroxymyristoyl-[acp]  (intracellular)
   Genes: MetaCyc_GJIC_1192_MONOMER

51. MNXR23879_i, EC 4.2.1.59
   H2O + a trans tetradec-2-enoyl-[acp] <=> an (3R)-3-hydroxymyristoyl-[acp]  (intracellular)
   Genes: MetaCyc_GJIC_1191_MONOMER

52. MNXR38095_i, EC 2.3.1.129
   UDP-N-acetyl-alpha-D-glucosamine(2-) + an (3R)-3-hydroxymyristoyl-[acp] <=> UDP-3-O-[(3R)-3-hydroxytetradecanoyl]-N-acetyl-alpha-D-glucosamine + holo-[acyl-carrier protein]  (intracellular)
   Genes: MetaCyc_GJIC_1190_MONOMER

53. MNXR36837_i, EC 2.3.1.41
   CO(2) + a 3-oxoacyl-[acp] + holo-[acyl-carrier protein] <=> a 2,3,4-saturated fatty acyl-[acp] + a malonyl-[acp]  (intracellular)
   Genes: MetaCyc_GJIC_2498_MONOMER or MetaCyc_GJIC_483_MONOMER or MetaCyc_GJIC_803_MONOMER or MetaCyc_GJIC_883_MONOMER or MetaCyc_GJIC_884_MONOMER or MetaCyc_GJIC_2000_MONOMER

54. MNXR63931_i, EC 2.3.1.51
   a 1,2-diacylglycerol-3-phosphate + holo-[acyl-carrier protein] <=> 1-acyl-sn-glycerol 3-phosphate + a 2,3,4-saturated fatty acyl-[acp]  (intracellular)

55. acyl-ACP:1-acyl-sn-glycerol-3-phosphate 2-O-acyltransferase, EC 2.3.1.51
   a 1,2-diacylglycerol-3-phosphate + holo-[acyl-carrier protein] <=> 1-acyl-sn-glycerol 3-phosphate + acyl-[acyl-carrier protein]  (intracellular)
   Genes: MetaCyc_GJIC_1826_MONOMER or MetaCyc_GJIC_1981_MONOMER

56. acyl-ACP:sn-glycerol-3-phosphate 1-O-acyltransferase, EC 2.3.1.15
   sn-glycerol 3-phosphate(2-) + acyl-[acyl-carrier protein] <=> 1-acyl-sn-glycerol 3-phosphate + holo-[acyl-carrier protein]  (intracellular)
   Genes: MetaCyc_GJIC_2607_MONOMER or MetaCyc_GJIC_802_MONOMER

57. MNXR38007_i, EC 2.3.1.51
   1-palmitoyl-sn-glycerol 3-phosphate + a palmitoyl-[acp] <=> dipalmitoyl phosphatidate + holo-[acyl-carrier protein]  (intracellular)

58. MNXR37413_i, EC 2.3.1.41
   a 3-oxo-pimelyl-[acp] methyl ester + CO(2) + holo-[acyl-carrier protein] <=> a glutaryl-[acp] methyl ester + a malonyl-[acp]  (intracellular)

59. MNXR21508_i, EC 1.3.1.10
   H(+) + an enoylglutaryl-[acp] methyl ester + NADPH <=> a glutaryl-[acp] methyl ester + NADP(+)  (intracellular)

60. MNXR64052_i, EC 1.1.1.100
   H(+) + a cis-delta7-3-oxo-C26:1-[acp] + NADPH <=> a cis-delta7-3-hydroxyC26:1-[acp] + NADP(+)  (intracellular)
   Genes: MetaCyc_GJIC_2409_MONOMER or MetaCyc_GJIC_2772_MONOMER or MetaCyc_GJIC_3011_MONOMER

61. MNXR64073_i, EC 1.1.1.100
   H(+) + a cis,cis-delta9,27-3-oxo-C46:2-[acp] + NADPH <=> a cis,cis-delta9,27-3-hydroxyC46:2-[acp] + NADP(+)  (intracellular)
   Genes: MetaCyc_GJIC_2409_MONOMER or MetaCyc_GJIC_2772_MONOMER or MetaCyc_GJIC_3011_MONOMER

62. MNXR64065_i, EC 1.1.1.100
   H(+) + a cis,cis-delta15,27-3-oxo-C46:2-[acp] + NADPH <=> a cis,cis-delta15,27-3-hydroxyC46:2-[acp] + NADP(+)  (intracellular)
   Genes: MetaCyc_GJIC_2409_MONOMER or MetaCyc_GJIC_2772_MONOMER or MetaCyc_GJIC_3011_MONOMER

63. MNXR64059_i, EC 1.1.1.100
   H(+) + a cis,cis-delta19,37-3-oxo-C56:2-[acp] + NADPH <=> a cis,cis-delta19,37-3-hydroxy-C56:2-[acp] + NADP(+)  (intracellular)
   Genes: MetaCyc_GJIC_2409_MONOMER or MetaCyc_GJIC_2772_MONOMER or MetaCyc_GJIC_3011_MONOMER

64. MNXR64051_i, EC 1.1.1.100
   H(+) + a cis-delta15-3-oxo-C34:1-[acp] + NADPH <=> a cis-delta15-3-hydroxyC34:1-[acp] + NADP(+)  (intracellular)
   Genes: MetaCyc_GJIC_2409_MONOMER or MetaCyc_GJIC_2772_MONOMER or MetaCyc_GJIC_3011_MONOMER

65. MNXR64039_i, EC 1.1.1.100
   H(+) + a cis-delta13-3-oxo-C32:1-[acp] + NADPH <=> a cis-delta13-3-hydroxyC32:1-[acp] + NADP(+)  (intracellular)
   Genes: MetaCyc_GJIC_2409_MONOMER or MetaCyc_GJIC_2772_MONOMER or MetaCyc_GJIC_3011_MONOMER

66. MNXR23888_i, EC 1.1.1.100
   H(+) + a 3-oxo-petroslinoyl-[acp] + NADPH <=> a (R)-3-hydroxypetroselinoyl-[acp] + NADP(+)  (intracellular)
   Genes: MetaCyc_GJIC_2409_MONOMER or MetaCyc_GJIC_2772_MONOMER or MetaCyc_GJIC_3011_MONOMER

67. MNXR21506_i, EC 1.1.1.100
   H(+) + a 3-oxo-glutaryl-[acp] methyl ester + NADPH <=> a 3R-hydroxyglutaryl-[acp] methyl ester + NADP(+)  (intracellular)
   Genes: MetaCyc_GJIC_2409_MONOMER or MetaCyc_GJIC_2772_MONOMER or MetaCyc_GJIC_3011_MONOMER

68. MNXR21507_i, EC 4.2.1.59
   a 3R-hydroxyglutaryl-[acp] methyl ester <=> an enoylglutaryl-[acp] methyl ester + H2O  (intracellular)

69. MNXR62989_i, EC 1.1.1.100
   H(+) + NADPH + 3-oxo-docosapentaenoyl-CoA <=> NADP(+) + 3-hydroxy-docosapentaenoyl-CoA  (intracellular)
   Genes: MetaCyc_GJIC_2409_MONOMER or MetaCyc_GJIC_2772_MONOMER or MetaCyc_GJIC_3011_MONOMER

70. MNXR19616_i, EC 1.1.1.100
   H(+) + NADPH + a 3-oxoacyl-[acp] <=> NADP(+) + a (3R)-3-hydroxyacyl-[acyl-carrier protein]  (intracellular)
   Genes: MetaCyc_GJIC_2409_MONOMER or MetaCyc_GJIC_2772_MONOMER or MetaCyc_GJIC_3011_MONOMER

71. MNXR19611_i, EC 4.2.1.59
   H2O + a trans-2-enoyl-[acyl-carrier protein] <=> a (3R)-3-hydroxyacyl-[acyl-carrier protein]  (intracellular)

72. RXN-14050
   1-pyrroline-3-hydroxy-5-carboxylate + NADP(+) + 2 H2O <=> NADPH + H(+) + 4-hydroxy-L-glutamate: C5H8NO5  (intracellular)
   Genes: MetaCyc_GJIC_2717_MONOMER

73. MNXR22677_i
   H(+) + N-acetyl-L-2-aminoadipate 6-phosphate + NADPH <=> N-acetyl-L-2-aminoadipate semialdehyde + NADP(+) + phosphate  (intracellular)
   Genes: MetaCyc_GJIC_817_MONOMER

74. MNXR1262_i
   H(+) + cobalt-precorrin-6A + NADPH <=> cobalt-precorrin-6B + NADP(+)  (intracellular)
   Genes: MetaCyc_GJIC_1340_MONOMER

75. MNXR17541_i, EC 2.1.1.-
   H(+) + S-adenosyl-L-homocysteine + cobalt-precorrin-7 <=> S-adenosyl-L-methionine + cobalt-precorrin-6B  (intracellular)

76. S-adenosyl-L-methionine:(E)-prop-1-ene-1,2,3-tricarboxylate 2'-O-methyltransferase, EC 2.1.1.144
   trans-aconitate(3-) + S-adenosyl-L-methionine <=> S-adenosyl-L-homocysteine + (2E)-3-(methoxycarbonyl)pent-2-enedioate(2-)  (intracellular)
   Genes: MetaCyc_GJIC_1498_MONOMER

77. MNXR24845_i, EC 2.1.1.33
   S-adenosyl-L-homocysteine + N7-methylguanine46 in tRNA <=> guanine46 in tRNA + S-adenosyl-L-methionine  (intracellular)
   Genes: MetaCyc_GJIC_1989_MONOMER

78. MNXR57577_i, EC 4.1.99.17
   3 H(+) + 5'-deoxyadenosine + formate + L-methionine zwitterion + 4-amino-2-methyl-5-phosphonatomethylpyrimidine(2-) + carbon monoxide <=> S-adenosyl-L-methionine + 5-amino-1-(5-phosphonato-D-ribosyl)imidazol-3-ium  (intracellular)

79. MNXR37815_i, EC 2.1.1.151
   H(+) + S-adenosyl-L-homocysteine + cobalt-precorrin-3 <=> S-adenosyl-L-methionine + cobalt-precorrin-2  (intracellular)
   Genes: MetaCyc_GJIC_1405_MONOMER

80. MNXR63613_i, EC 4.99.1.3
   4 H(+) + cobalt-precorrin-2 <=> precorrin-2(7-) + Co(2+)  (intracellular)

81. MNXR4115_i, EC 2.1.1.130
   H(+) + precorrin-3A(7-) + S-adenosyl-L-homocysteine <=> S-adenosyl-L-methionine + precorrin-2(7-)  (intracellular)
   Genes: MetaCyc_GJIC_1329_MONOMER

82. MNXR6043_i, EC 2.1.1.107
   S-adenosyl-L-homocysteine + precorrin-2(7-) <=> S-adenosyl-L-methionine + precorrin-1(8-)  (intracellular)
   Genes: MetaCyc_GJIC_1865_MONOMER

83. S-adenosyl-L-methionine:uroporphyrinogen-III C-methyltransferase, EC 2.1.1.107
   H(+) + S-adenosyl-L-homocysteine + precorrin-1(8-) <=> S-adenosyl-L-methionine + uroporphyrinogen III(8-)  (intracellular)
   Genes: MetaCyc_GJIC_179_MONOMER

84. MNXR63937_i
   S-adenosyl-L-homocysteine + a protein containing methylthiolated aspartate <=> S-adenosyl-L-methionine + protein polypeptide chain  (intracellular)
   Genes: MetaCyc_GJIC_2571_MONOMER

85. MNXR61742_i, EC 3.4.11.15, 3.4.11.20, 3.4.11.21, 3.4.11.3, 3.4.11.6, 3.4.18.1, 3.4.21.-, 3.4.21.1, 3.4.21.10, 3.4.21.100, 3.4.21.102, 3.4.21.103, 3.4.21.106, 3.4.21.107, 3.4.21.108, 3.4.21.109, 3.4.21.112, 3.4.21.117, 3.4.21.118, 3.4.21.12, 3.4.21.19, 3.4.21.2, 3.4.21.20, 3.4.21.25, 3.4.21.26, 3.4.21.3, 3.4.21.34, 3.4.21.35, 3.4.21.36, 3.4.21.37, 3.4.21.39, 3.4.21.4, 3.4.21.48, 3.4.21.49, 3.4.21.50, 3.4.21.53, 3.4.21.57, 3.4.21.59, 3.4.21.61, 3.4.21.62, 3.4.21.63, 3.4.21.64, 3.4.21.65, 3.4.21.66, 3.4.21.67, 3.4.21.70, 3.4.21.71, 3.4.21.76, 3.4.21.78, 3.4.21.79, 3.4.21.80, 3.4.21.81, 3.4.21.82, 3.4.21.90, 3.4.21.91, 3.4.21.92, 3.4.21.93, 3.4.21.94, 3.4.21.96, 3.4.21.97, 3.4.21.99, 3.4.22.1, 3.4.22.10, 3.4.22.15, 3.4.22.16, 3.4.22.2, 3.4.22.25, 3.4.22.27, 3.4.22.3, 3.4.22.30, 3.4.22.31, 3.4.22.32, 3.4.22.33, 3.4.22.34, 3.4.22.35, 3.4.22.37, 3.4.22.38, 3.4.22.39, 3.4.22.41, 3.4.22.42, 3.4.22.43, 3.4.22.44, 3.4.22.46, 3.4.22.47, 3.4.22.48, 3.4.22.50, 3.4.22.51, 3.4.22.52, 3.4.22.6, 3.4.22.67, 3.4.22.7, 3.4.22.8, 3.4.23.1, 3.4.23.12, 3.4.23.16, 3.4.23.18, 3.4.23.19, 3.4.23.2, 3.4.23.20, 3.4.23.21, 3.4.23.22, 3.4.23.23, 3.4.23.24, 3.4.23.25, 3.4.23.26, 3.4.23.28, 3.4.23.29, 3.4.23.3, 3.4.23.30, 3.4.23.31, 3.4.23.32, 3.4.23.34, 3.4.23.40, 3.4.23.41, 3.4.23.42, 3.4.23.44, 3.4.23.47, 3.4.23.49, 3.4.23.5, 3.4.24.1, 3.4.24.11, 3.4.24.12, 3.4.24.15, 3.4.24.17, 3.4.24.18, 3.4.24.20, 3.4.24.21, 3.4.24.22, 3.4.24.23, 3.4.24.24, 3.4.24.25, 3.4.24.26, 3.4.24.27, 3.4.24.28, 3.4.24.29, 3.4.24.30, 3.4.24.31, 3.4.24.33, 3.4.24.34, 3.4.24.35, 3.4.24.36, 3.4.24.37, 3.4.24.38, 3.4.24.39, 3.4.24.40, 3.4.24.41, 3.4.24.42, 3.4.24.43, 3.4.24.44, 3.4.24.45, 3.4.24.46, 3.4.24.47, 3.4.24.48, 3.4.24.49, 3.4.24.50, 3.4.24.51, 3.4.24.52, 3.4.24.53, 3.4.24.54, 3.4.24.6, 3.4.24.60, 3.4.24.61, 3.4.24.62, 3.4.24.63, 3.4.24.65, 3.4.24.66, 3.4.24.67, 3.4.24.69, 3.4.24.72, 3.4.24.73, 3.4.24.74, 3.4.24.78, 3.4.24.81, 3.4.24.83, 3.4.24.85, 3.4.25.1, 5.3.4.1
   protein polypeptide chain <=> a peptide  (intracellular)
   Genes: MetaCyc_GJIC_634_MONOMER or MetaCyc_GJIC_1246_MONOMER or MetaCyc_GJIC_1433_MONOMER or MetaCyc_GJIC_1147_MONOMER or MetaCyc_GJIC_592_MONOMER

86. MNXR61745_i, EC 3.4.11.19
   H2O + a protein with N-terminal D-amino acid <=> a peptide + a D-amino acid  (intracellular)
   Genes: MetaCyc_GJIC_2942_MONOMER

87. MNXR62325_i, EC 1.4.5.1
   H2O + an electron-transfer-related quinone + a D-amino acid <=> NH4(+) + a 2-oxocarboxylate + an electron-transfer-related quinol  (intracellular)
   Genes: MetaCyc_GJIC_2919_MONOMER

88. MNXR49238_i, EC 1.4.5.-
   NH4(+) + pyruvate + an electron-transfer-related quinol <=> D-alanine zwitterion + H2O + an electron-transfer-related quinone  (intracellular)

89. MNXR49865_i, EC 1.1.5.3
   glycerone phosphate + an electron-transfer-related quinol <=> an electron-transfer-related quinone + sn-glycerol 3-phosphate(2-)  (intracellular)
   Genes: MetaCyc_GJIC_2861_MONOMER or MetaCyc_GJIC_200_MONOMER

90. RXN-13805
   hexadecanedioyl-CoA: C37H60N7O19P3S + sn-glycerol 3-phosphate(2-) <=> CoA + 1-C16:0-DCA-2-LPA: C19H35O9P  (intracellular)
   Genes: MetaCyc_GJIC_2607_MONOMER or MetaCyc_GJIC_802_MONOMER

91. Glycerophosphodiester glycerophosphohydrolase, EC 3.1.4.46
   H2O + glycerol 1-phosphodiester <=> H(+) + sn-glycerol 3-phosphate(2-) + a primary alcohol  (intracellular)
   Genes: MetaCyc_GJIC_1204_MONOMER

92. Carboxylic-ester hydrolase, EC 3.1.1.1
   H(+) + fatty acid anion + a primary alcohol <=> carboxylic ester + H2O  (intracellular)
   Genes: MetaCyc_GJIC_1332_MONOMER

93. phosphate-monoester phosphohydrolase, EC 3.1.3.1, 3.1.3.2
   a primary alcohol + phosphate <=> phosphate monoester (0) + H2O  (intracellular)
   Genes: MetaCyc_GJIC_1239_MONOMER

94. MNXR61891_i, EC 3.2.1.31
   acceptor beta-D-glucuronoside + H2O <=> a primary alcohol + D-glucuronate  (intracellular)

95. alcohol:azurin oxidoreductase, EC 1.1.9.1
   a primary alcohol + an oxidized azurin <=> aldehyde + a reduced azurin  (intracellular)
   Genes: MetaCyc_GJIC_203_MONOMER

96. aldehyde:NADP+ oxidoreductase, EC 1.2.1.4, 1.2.1.5
   H2O + aldehyde + NADP(+) <=> 2 H(+) + NADPH + fatty acid anion  (intracellular)
   Genes: MetaCyc_GJIC_208_MONOMER or MetaCyc_GJIC_1877_MONOMER

97. N-Acyl-L-aspartate amidohydrolase, EC 3.5.1.15
   H2O + N-acyl-L-aspartic acid <=> L-aspartate(1-) + fatty acid anion  (intracellular)
   Genes: MetaCyc_GJIC_309_MONOMER

98. Alkanal,reduced-FMN:oxygen oxidoreductase (1-hydroxylating, luminescing), EC 1.14.14.3
   2 H(+) + H2O + hnu + flavin mononucleotide + fatty acid anion <=> FMNH2 + aldehyde + dioxygen  (intracellular)
   Genes: MetaCyc_GJIC_1125_MONOMER

99. MNXR37386_i, EC 1.1.2.7
   2 an oxidized cytochrome cL + a primary alcohol <=> 2 a reduced cytochrome cL + aldehyde  (intracellular)
   Genes: MetaCyc_GJIC_203_MONOMER

100. MNXR37387_i, EC 1.1.2.8
   a primary alcohol + 2 an oxidized cytochrome c550 <=> aldehyde + 2 a reduced cytochrome c550  (intracellular)
   Genes: MetaCyc_GJIC_203_MONOMER

101. primary_alcohol:NADP+ oxidoreductase, EC 1.1.1.2, 1.1.1.71
   H(+) + aldehyde + NADPH <=> NADP(+) + a primary alcohol  (intracellular)
   Genes: MetaCyc_GJIC_2406_MONOMER or MetaCyc_GJIC_3216_MONOMER or MetaCyc_GJIC_203_MONOMER or MetaCyc_GJIC_1096_MONOMER

102. MNXR63926_i, EC 1.11.1.15
   thioredoxin + alkyl hydroperoxide <=> thioredoxin disulfide + H2O + a primary alcohol  (intracellular)
   Genes: MetaCyc_GJIC_501_MONOMER

103. MNXR62107_i, EC 1.8.1.-
   H2O + NAD(+) + a primary alcohol <=> H(+) + NADH(2-) + alkyl hydroperoxide  (intracellular)
   Genes: MetaCyc_GJIC_2699_MONOMER or MetaCyc_GJIC_955_MONOMER

104. 2-Propyn-1-al:NAD+ oxidoreductase, EC 1.2.1.3
   H2O + prop-2-ynal + NAD(+) <=> 2 H(+) + NADH(2-) + propynoate  (intracellular)
   Genes: BSUIS_A0203 or BSUIS_A0209 or BSUIS_B0901 or BSUIS_B1009

105. pyruvate:NAD+ 2-oxidoreductase (CoA-acetylating), EC 1.2.1.-, 1.2.1.51, 1.2.4.1, 1.8.1.4, 2.3.1.12
   CoA + pyruvate + NAD(+) <=> NADH(2-) + CO(2) + acetyl-CoA(4-)  (intracellular)
   Genes: BSUIS_A1175 or BSUIS_A1176 or BSUIS_A1177 or BSUIS_A1178 or BSUIS_A1758 or BSUIS_B0035 or BSUIS_B0522 or BSUIS_B1079 or MetaCyc_GJIC_1168_MONOMER

106. Acetyl-CoA:carbon-dioxide ligase (ADP-forming), EC 6.4.1.2
   acetyl-CoA(4-) + Carboxybiotin-carboxyl-carrier protein <=> malonyl-CoA(5-) + Holo-[carboxylase]  (intracellular)
   Genes: BSUIS_A0945 or BSUIS_A0946 or BSUIS_A1873 or BSUIS_A1947

107. biotin-carboxyl-carrier-protein:carbon-dioxide ligase (ADP-forming), EC 6.3.4.14
   ATP + bicarbonate + Holo-[carboxylase] <=> Carboxybiotin-carboxyl-carrier protein + ADP + phosphate  (intracellular)
   Genes: BSUIS_A0945 or BSUIS_A0946 or BSUIS_A1873 or BSUIS_A1947

108. MNXR19386_i, EC 2.3.1.180
   CoA + CO(2) + an acetoacetyl-[acp] <=> acetyl-CoA(4-) + a malonyl-[acp]  (intracellular)
   Genes: MetaCyc_GJIC_803_MONOMER or MetaCyc_GJIC_2000_MONOMER

109. MNXR62388_i, EC 2.3.1.180
   a 3-oxo-glutaryl-[acp] methyl ester + CoA + CO(2) <=> a malonyl-[acp] + malonyl-CoA methyl ester  (intracellular)

110. MNXR62017_i, EC 2.3.1.39
   H(+) + holo-[acyl-carrier protein] + malonyl-CoA <=> CoA + a malonyl-[acp]  (intracellular)
   Genes: MetaCyc_GJIC_479_MONOMER

111. MNXR37885_i, EC 2.3.1.41
   CO(2) + a 3-oxo-palmitoyl-[acp] + holo-[acyl-carrier protein] <=> a myristoyl-[acp] + a malonyl-[acp]  (intracellular)

112. MNXR23953_i, EC 1.3.1.9
   H(+) + NADH(2-) + a trans tetradec-2-enoyl-[acp] <=> a myristoyl-[acp] + NAD(+)  (intracellular)

113. MNXR37201_i, EC 2.3.1.-
   holo-[acyl-carrier protein] + Kdo2-lipid A(6-) <=> (KDO)2-(lauroyl)-lipid IVA + a myristoyl-[acp]  (intracellular)

114. 2-Oxoglutarate dehydrogenase complex, EC 1.2.1.52, 1.2.4.2, 1.8.1.4, 2.3.1.61
   CoA + 2-oxoglutarate + NAD(+) <=> NADH(2-) + CO(2) + succinyl-CoA(5-)  (intracellular)
   Genes: BSUIS_A1175 or BSUIS_A1758 or BSUIS_A1762 or BSUIS_A1763 or BSUIS_B0522

115. 3-methyl-2-oxobutanoate:[dihydrolipoyllysine-residue (2-methylpropanoyl)transferase] lipoyllysine 2-oxidoreductase (decarboxylating, acceptor-2-methylpropanoylating), EC 1.2.4.4
   H(+) + 3-methyl-2-oxobutanoate + Enzyme N6-(lipoyl)lysine <=> CO(2) + [Dihydrolipoyllysine-residue (2-methylpropanoyl)transferase] S-(2-methylpropanoyl)dihydrolipoyllysine  (intracellular)
   Genes: BSUIS_B0034 or BSUIS_B0519 or BSUIS_B0520 or BSUIS_B1081

116. (S)-3-Methyl-2-oxopentanoate:[dihydrolipoyllysine-residue (2-methylpropanoyl)transferase] lipoyllysine 2-oxidoreductase (decarboxylating, acceptor-2-methylpropanoylating), EC 1.2.4.4
   H(+) + (S)-3-methyl-2-oxovalerate + Enzyme N6-(lipoyl)lysine <=> CO(2) + [Dihydrolipoyllysine-residue (2-methylpropanoyl)transferase] S-(2-methylbutanoyl)dihydrolipoyllysine  (intracellular)
   Genes: BSUIS_B0034 or BSUIS_B0519 or BSUIS_B0520 or BSUIS_B1081

117. 4-methyl-2-oxopentanoate:[dihydrolipoyllysine-residue (2-methylpropanoyl)transferase] lipoyllysine 2-oxidoreductase (decarboxylating, acceptor-2-methylpropanoylating), EC 1.2.4.4
   H(+) + 4-methyl-2-oxopentanoate + Enzyme N6-(lipoyl)lysine <=> CO(2) + [Dihydrolipoyllysine-residue (2-methylpropanoyl)transferase] S-(3-methylbutanoyl)dihydrolipoyllysine  (intracellular)
   Genes: BSUIS_B0034 or BSUIS_B0519 or BSUIS_B0520 or BSUIS_B1081

118. 2-oxoglutarate:[dihydrolipoyllysine-residue succinyltransferase]-lipoyllysine 2-oxidoreductase (decarboxylating, acceptor-succinylating), EC 1.2.4.2
   2 H(+) + 2-oxoglutarate + Enzyme N6-(lipoyl)lysine <=> CO(2) + [Dihydrolipoyllysine-residue succinyltransferase] S-succinyldihydrolipoyllysine  (intracellular)
   Genes: BSUIS_A1175 or BSUIS_A1758 or BSUIS_A1762 or BSUIS_A1763 or BSUIS_B0522

119. RXN-13158.c, EC 1.1.1.85
   NAD(+) + (2R,3S)-3-isopropylmalate(2-) <=> NADH(2-) + CO(2) + 4-methyl-2-oxopentanoate  (intracellular)
   Genes: BSUIS_B0882 or MetaCyc_GJIC_2885_MONOMER